Pentose Phosphate Pathway in an organism or community that the file does not name
Subsystem of iB21_1397 (pascalaldo/bigg_models_data), a genome-scale metabolic model of an organism or community that the file does not name. It holds 11 reactions and 13 genes.

1. 6-phosphogluconate dehydratase (EDD), EC 4.2.1.12
   6-Phospho-D-gluconate => 2-Dehydro-3-deoxy-D-gluconate 6-phosphate + H2O  (cytosol)
   Genes: B21_01810

2. 2-dehydro-3-deoxy-phosphogluconate aldolase (EDA), EC 4.1.2.14, 4.1.2.55
   2-Dehydro-3-deoxy-D-gluconate 6-phosphate => Pyruvate + Glyceraldehyde 3-phosphate  (cytosol)
   Genes: B21_01809

3. transaldolase (TALA), EC 2.2.1.2
   Sedoheptulose 7-phosphate + Glyceraldehyde 3-phosphate <=> D-Erythrose 4-phosphate + D-Fructose 6-phosphate  (cytosol)
   Genes: B21_02317 or B21_00008

4. Sedoheptulose 1,7-bisphosphate D-glyceraldehyde-3-phosphate-lyase (FBA3), EC 4.1.2, 4.1.2.13
   Sedoheptulose 1,7-bisphosphate <=> Dihydroxyacetone phosphate + D-Erythrose 4-phosphate  (cytosol)
   Genes: B21_02719

5. transketolase (TKT2), EC 2.2.1.1
   D-Erythrose 4-phosphate + D-Xylulose 5-phosphate <=> Glyceraldehyde 3-phosphate + D-Fructose 6-phosphate  (cytosol)
   Genes: B21_02318

6. transketolase (TKT1), EC 2.2.1.1
   alpha-D-Ribose 5-phosphate + D-Xylulose 5-phosphate <=> Sedoheptulose 7-phosphate + Glyceraldehyde 3-phosphate  (cytosol)
   Genes: B21_02318

7. phosphofructokinase (s7p) (PFK_3), EC 2.7.1, 2.7.1.11
   Sedoheptulose 7-phosphate + ATP => Sedoheptulose 1,7-bisphosphate + ADP + H+  (cytosol)
   Genes: B21_03750

8. glucose 6-phosphate dehydrogenase (G6PDH2r), EC 1.1.1.363, 1.1.1.49
   Nicotinamide adenine dinucleotide phosphate + D-Glucose 6-phosphate <=> H+ + 6-phospho-D-glucono-1,5-lactone + Nicotinamide adenine dinucleotide phosphate - reduced  (cytosol)
   Genes: B21_01811

9. phosphogluconate dehydrogenase (GND), EC 1.1.1.351, 1.1.1.44
   Nicotinamide adenine dinucleotide phosphate + 6-Phospho-D-gluconate => D-Ribulose 5-phosphate + CO2 + Nicotinamide adenine dinucleotide phosphate - reduced  (cytosol)
   Genes: B21_01917

10. ribulose 5-phosphate 3-epimerase (RPE), EC 5.1.3.1
   D-Ribulose 5-phosphate <=> D-Xylulose 5-phosphate  (cytosol)
   Genes: B21_04128 or B21_03190

11. ribose-5-phosphate isomerase (RPI), EC 5.3.1.6
   alpha-D-Ribose 5-phosphate <=> D-Ribulose 5-phosphate  (cytosol)
   Genes: B21_02708 or B21_03922